One subsystem of filtered-Reactions.tbl (DriesClose/Validation-PaRMMoSaHN), a genome-scale metabolic model of an organism or community that the file does not name: 7 reactions and 4 genes.

1. deamido-NAD+:ammonia ligase (AMP-forming), EC 6.3.5.1
   NH3 + ATP + Deamido-NAD => 2 H+ + NAD + AMP + PPi  (cytosol)
   Genes: KMAKEL_14305
   KEGG R00189; MetaNetX MNXR101897

2. Deamido-NAD+:L-glutamine amido-ligase (AMP-forming), EC 6.3.5.1
   H2O + ATP + L-Glutamine + Deamido-NAD => 2 H+ + NAD + L-Glutamate + AMP + PPi  (cytosol)
   Genes: KMAKEL_14305
   KEGG R00257; MetaNetX MNXR97678

3. L-Aspartic acid:oxygen oxidoreductase (deaminating), EC 1.4.3.16
   O2 + H2O + L-Aspartate => NH3 + Oxaloacetate + H2O2  (cytosol)
   Genes: KMAKEL_05355 or KMAKEL_05360
   KEGG R00357; MetaNetX MNXR96088

4. L-aspartate:oxygen oxidoreductase, EC 1.4.3.16
   O2 + L-Aspartate => H+ + H2O2 + Iminoaspartate  (cytosol)
   Genes: KMAKEL_05355 or KMAKEL_05360
   KEGG R00481; MetaNetX MNXR96094

5. glycerone phosphate:iminosuccinate alkyltransferase (cyclizing), EC 2.5.1.72
   Iminoaspartate + Glycerone-phosphate => 2 H2O + Phosphate + Quinolinate  (cytosol)
   Genes: KMAKEL_05345
   KEGG R04292; MetaNetX MNXR103400

6. Nicotinate-nucleotide:pyrophosphate phosphoribosyltransferase (carboxylating), EC 2.4.2.19
   H+ + PRPP + Quinolinate => CO2 + PPi + Nicotinate ribonucleotide  (cytosol)
   Genes: KMAKEL_05355 or KMAKEL_05360
   KEGG R03348; MetaNetX MNXR101980

7. L-aspartate : fumarate oxidoreductase (deaminating), EC 1.4.3.16
   L-Aspartate + Fumarate => H+ + Iminoaspartate + Succinate  (cytosol)
   Genes: KMAKEL_05355 or KMAKEL_05360

Genes: KMAKEL_14305, KMAKEL_05355, KMAKEL_05360, KMAKEL_05345

Subsystem: NAD de novo biosynthesis I (from aspartate)